Valine, leucine and isoleucine degradation in Lactiplantibacillus plantarum
Subsystem of Lactobacillus plantarum strain Nizo2741 (Tjmoutinho/Lactobacillus), a genome-scale metabolic model of Lactiplantibacillus plantarum. It holds 3 reactions and 1 gene.
The model file names no subsystems; reactions are grouped by the subsystem or pathway that their identifiers have in BiGG, VMH, KEGG or MetaCyc, so a group may be only a fragment of its pathway.

reaction | equation | compartment | EC | gene rule | PMID
rxn01575_c: L-Isoleucine:2-oxoglutarate aminotransferase | 2-Oxoglutarate + L-Isoleucine ⇌ L-Glutamate + 3MOP | cytosol | 2.6.1.42 | 1590_._208_._peg_._3235 | -
rxn00903_c: L-Valine:2-oxoglutarate aminotransferase | 2-Oxoglutarate + L-Valine ⇌ L-Glutamate + 3-Methyl-2-oxobutanoate | cytosol | 2.6.1.42, 2.6.1.6 | 1590_._208_._peg_._3235 | -
rxn00806_c: L-Leucine:2-oxoglutarate aminotransferase | 2-Oxoglutarate + L-Leucine ⇌ L-Glutamate + 4MOP | cytosol | 2.6.1.42, 2.6.1.6, 2.6.1.67 | 1590_._208_._peg_._3235 | -